A KEGG organism pathway
Organism: Neisseria meningitidis G2136 (serogroup B) (Prokaryotes > Bacteria > Betaproteobacteria > Neisseria)
The steps and any description are KEGG's general ones. This genome's genes are matched to them by orthology.
Only part of this genome's gene assignments is listed here.

Reactions
Tetrahydrofolate <=> 5,10-Methylenetetrahydrofolate. 5,10-Methylenetetrahydrofolate + Glycine + H2O <=> Tetrahydrofolate + L-Serine (R00945, EC 2.1.2.1). Catalysed by glycine hydroxymethyltransferase: NMBG2136_1005.
L-Methionine => S-Adenosyl-L-methionine. Orthophosphate + Diphosphate + S-Adenosyl-L-methionine <=> ATP + L-Methionine + H2O (R00177, EC 2.5.1.6). Catalysed by S-adenosylmethionine synthetase: metK (NMBG2136_0419).
Tetrahydrofolate <=> 5,10-Methylenetetrahydrofolate. [Protein]-S8-aminomethyldihydrolipoyllysine + Tetrahydrofolate <=> Dihydrolipoylprotein + 5,10-Methylenetetrahydrofolate + Ammonia (R04125, EC 2.1.2.10). Catalysed by glycine cleavage system T protein (aminomethyltransferase): gcvT (NMBG2136_0510).
5,10-Methylenetetrahydrofolate <=> Dihydrofolate. dUMP + 5,10-Methylenetetrahydrofolate <=> Dihydrofolate + dTMP (R02101, EC 2.1.1.45). Catalysed by thymidylate synthase: thyA (NMBG2136_1581).
Dihydrofolate <=> Tetrahydrofolate. Tetrahydrofolate + NAD+ <=> Dihydrofolate + NADH + H+ (R00936, EC 1.5.1.3). Catalysed by dihydrofolate reductase: NMBG2136_1790.
Dihydrofolate <=> Tetrahydrofolate. Tetrahydrofolate + NADP+ <=> Dihydrofolate + NADPH + H+ (R00939, EC 1.5.1.3). Catalysed by dihydrofolate reductase: NMBG2136_1790.
5,10-Methylenetetrahydrofolate => 5-Methyltetrahydrofolate. 5-Methyltetrahydrofolate + NAD+ <=> 5,10-Methylenetetrahydrofolate + NADH + H+ (R07168, EC 1.5.1.54). Catalysed by methylenetetrahydrofolate reductase (NADH): metF (NMBG2136_0916).
5,10-Methenyltetrahydrofolate => Folinic acid. Folinic acid <=> 5,10-Methenyltetrahydrofolate + H2O (R02300, EC 2.1.2.10). Catalysed by glycine cleavage system T protein (aminomethyltransferase): gcvT.
5,10-Methenyltetrahydrofolate => Tetrahydrofolate. 5'-Phosphoribosylglycinamide + 5,10-Methenyltetrahydrofolate + H2O <=> 5'-Phosphoribosyl-N-formylglycinamide + Tetrahydrofolate (R04326, EC 2.1.2.2). Catalysed by phosphoribosylglycinamide formyltransferase 1: purN (NMBG2136_1437).
10-Formyltetrahydrofolate <=> Tetrahydrofolate. 10-Formyltetrahydrofolate + 5'-Phosphoribosylglycinamide <=> Tetrahydrofolate + 5'-Phosphoribosyl-N-formylglycinamide (R04325, EC 2.1.2.2). Catalysed by phosphoribosylglycinamide formyltransferase 1: purN.
Folate => Tetrahydrofolate. Tetrahydrofolate + 2 NAD+ <=> Folate + 2 NADH + 2 H+ (R00937, EC 1.5.1.3). Catalysed by dihydrofolate reductase: NMBG2136_1790.
Folate => Tetrahydrofolate. Tetrahydrofolate + 2 NADP+ <=> Folate + 2 NADPH + 2 H+ (R00940, EC 1.5.1.3). Catalysed by dihydrofolate reductase: NMBG2136_1790.
Folate <=> Dihydrofolate. Dihydrofolate + NAD+ <=> Folate + NADH + H+ (R02235, EC 1.5.1.3). Catalysed by dihydrofolate reductase: NMBG2136_1790.
Folate <=> Dihydrofolate. Dihydrofolate + NADP+ <=> Folate + NADPH + H+ (R02236, EC 1.5.1.3). Catalysed by dihydrofolate reductase: NMBG2136_1790.

Other genes on the map
gcvP (NMBG2136_1551): glycine dehydrogenase [K00281; EC 1.4.4.2]
NMBG2136_0919: tRNA uridine 5-carboxymethylaminomethyl modification enzyme GidA [K00382; EC 1.8.1.4]
NMBG2136_0928: dihydrolipoyl dehydrogenase [K00382; EC 1.8.1.4]
NMBG2136_1244: dihydrolipoyl dehydrogenase [K00382; EC 1.8.1.4]
gcvH (NMBG2136_0511): glycine cleavage system H protein [K02437]

Name of this pathway: One carbon pool by folate - Neisseria meningitidis G2136 (serogroup B)
KEGG pathway nmd00670
Class: Metabolism > Metabolism of cofactors and vitamins

Modules complete in this genome
Tetrahydrofolate biosynthesis, GTP => THF (M00126)
Glycine cleavage system (M00621)
